Model Exported from COBRA Toolbox (emilpaulitz/PCM): Pyrimidine metabolism
Organism: an organism or community that the file does not name
35 reactions and 245 genes.

- Aspartate + Carbamoyl phosphate -> Orthophosphate + H+, proton + N-Carbamoyl-L-aspartate in the chloroplast. carbamoyl-phosphate:L-aspartate carbamoyltransferase (EC 2.1.3.2), encoded by CFC21_064980 or CFC21_070734 or lcl_CM022223.1_prot_KAF7057789.1_1498 or lcl_CM022224.1_prot_KAF7064417.1_1584 or lcl_CM022225.1_prot_KAF7071366.1_1694.
- Adenosine 5-triphosphate + H+, proton + dTDP <-> Adenosine 5-diphosphate + dTTP in the chloroplast. ATP:dTDP phosphotransferase (EC 2.7.4.6), encoded by CFC21_009544 or CFC21_064686 or CFC21_076454 or lcl_CM022212.1_prot_KAF6992562.1_5834 or lcl_CM022224.1_prot_KAF7064036.1_1198.
- Adenosine 5-triphosphate + Uridine 5-phosphate <-> Adenosine 5-diphosphate + Uridine diphosphate in the chloroplast. ATP:UMP phosphotransferase (EC 2.7.4.14, 2.7.4.22), encoded by CFC21_038448 or CFC21_044783 or CFC21_050533.
- Adenosine 5-triphosphate + H+, proton + dCDP <-> Adenosine 5-diphosphate + dCTP in the chloroplast. ATP:dCDP phosphotransferase (EC 2.7.4.6), encoded by CFC21_009544 or CFC21_064686 or CFC21_076454 or lcl_CM022212.1_prot_KAF6992562.1_5834 or lcl_CM022224.1_prot_KAF7064036.1_1198.
- Adenosine 5-triphosphate + dUDP <-> Adenosine 5-diphosphate + dUTP in the chloroplast. ATP:dUDP phosphotransferase (EC 2.7.4.6), encoded by CFC21_009544 or CFC21_064686 or CFC21_076454 or lcl_CM022212.1_prot_KAF6992562.1_5834 or lcl_CM022224.1_prot_KAF7064036.1_1198.
- Adenosine 5-triphosphate + Cytidine 5-monophosphate <-> Adenosine 5-diphosphate + CDP in the chloroplast. ATP:CMP phosphotransferase (EC 2.7.4.14, 2.7.4.25), no gene assigned. Imported from aragem model, gpr from Uniprot
- Adenosine 5-triphosphate + CDP -> Adenosine 5-diphosphate + Cytidine triphosphate in the chloroplast. ATP:CDP phosphotransferase (EC 2.7.4.6), encoded by CFC21_009544 or CFC21_064686 or CFC21_076454 or lcl_CM022212.1_prot_KAF6992562.1_5834 or lcl_CM022224.1_prot_KAF7064036.1_1198.
- H2O, water + dUTP -> Orthophosphate + H+, proton + dUDP in the chloroplast. dUTP nucleotidohydrolase (EC 3.6.1.39), encoded by atpB_GeneID:803128_ATP_synthase_CF1_beta_subunit or lcl_CM022211.1_prot_KAF6982670.1_1192 or lcl_CM022211.1_prot_KAF6983389.1_1926 or lcl_CM022211.1_prot_KAF6986017.1_4617 or lcl_CM022211.1_prot_KAF6986018.1_4616 or lcl_CM022211.1_prot_KAF6986174.1_4779 or lcl_CM022212.1_prot_KAF6988318.1_1458 or lcl_CM022212.1_prot_KAF6988979.1_2126 or lcl_CM022212.1_prot_KAF6988980.1_2125 or lcl_CM022212.1_prot_KAF6988981.1_2124 or lcl_CM022212.1_prot_KAF6988982.1_2128 or lcl_CM022212.1_prot_KAF6988983.1_2129 or lcl_CM022212.1_prot_KAF6988984.1_2127 or lcl_CM022212.1_prot_KAF6989953.1_3153 or lcl_CM022212.1_prot_KAF6989954.1_3154 or lcl_CM022212.1_prot_KAF6991571.1_4807 or lcl_CM022212.1_prot_KAF6991572.1_4806 or lcl_CM022212.1_prot_KAF6991573.1_4805 or lcl_CM022212.1_prot_KAF6992065.1_5316 or lcl_CM022213.1_prot_KAF6993461.1_881 or lcl_CM022213.1_prot_KAF6994359.1_1801 or lcl_CM022213.1_prot_KAF6994361.1_1803 or lcl_CM022213.1_prot_KAF6994543.1_1991 or lcl_CM022213.1_prot_KAF6994544.1_1990 or lcl_CM022213.1_prot_KAF6994848.1_2306 or lcl_CM022213.1_prot_KAF6994849.1_2307 or lcl_CM022213.1_prot_KAF6994854.1_2313 or lcl_CM022213.1_prot_KAF6995238.1_2700 or lcl_CM022213.1_prot_KAF6997288.1_4803 or lcl_CM022213.1_prot_KAF6997289.1_4801 or lcl_CM022213.1_prot_KAF6997290.1_4800 or lcl_CM022213.1_prot_KAF6997291.1_4802 or lcl_CM022213.1_prot_KAF6997650.1_5172 or lcl_CM022214.1_prot_KAF6999253.1_1139 or lcl_CM022214.1_prot_KAF7001586.1_3554 or lcl_CM022214.1_prot_KAF7001587.1_3553 or lcl_CM022215.1_prot_KAF7006581.1_1301 or lcl_CM022215.1_prot_KAF7006582.1_1300 or lcl_CM022215.1_prot_KAF7008997.1_3786 or lcl_CM022215.1_prot_KAF7009061.1_3851 or lcl_CM022216.1_prot_KAF7013905.1_1148 or lcl_CM022216.1_prot_KAF7016318.1_3652 or lcl_CM022216.1_prot_KAF7016382.1_3717 or lcl_CM022216.1_prot_KAF7020008.1_7463 or lcl_CM022217.1_prot_5197 or lcl_CM022217.1_prot_KAF7020340.1_280 or lcl_CM022217.1_prot_KAF7021446.1_1446 or lcl_CM022217.1_prot_KAF7021447.1_1447 or lcl_CM022217.1_prot_KAF7022833.1_2881 or lcl_CM022217.1_prot_KAF7022835.1_2883 or lcl_CM022217.1_prot_KAF7023806.1_3893 or lcl_CM022217.1_prot_KAF7023807.1_3892 or lcl_CM022217.1_prot_KAF7023809.1_3896 or lcl_CM022217.1_prot_KAF7023810.1_3895 or lcl_CM022218.1_prot_KAF7026919.1_325 or lcl_CM022218.1_prot_KAF7026920.1_324 or lcl_CM022218.1_prot_KAF7027018.1_423 or lcl_CM022218.1_prot_KAF7028287.1_1752 or lcl_CM022218.1_prot_KAF7028681.1_2166 or lcl_CM022218.1_prot_KAF7028952.1_2441 or lcl_CM022218.1_prot_KAF7028955.1_2444 or lcl_CM022218.1_prot_KAF7029831.1_3346 or lcl_CM022218.1_prot_KAF7029832.1_3347 or lcl_CM022218.1_prot_KAF7029834.1_3349 or lcl_CM022218.1_prot_KAF7030945.1_4502 or lcl_CM022218.1_prot_KAF7032016.1_5603 or lcl_CM022219.1_prot_KAF7034371.1_293 or lcl_CM022219.1_prot_KAF7035751.1_1730 or lcl_CM022219.1_prot_KAF7035752.1_1731 or lcl_CM022219.1_prot_KAF7036964.1_2978 or lcl_CM022219.1_prot_KAF7036965.1_2979 or lcl_CM022219.1_prot_KAF7036966.1_2980 or lcl_CM022219.1_prot_KAF7036967.1_2981 or lcl_CM022219.1_prot_KAF7036968.1_2982 or lcl_CM022219.1_prot_KAF7037974.1_4013 or lcl_CM022219.1_prot_KAF7037975.1_4012 or lcl_CM022219.1_prot_KAF7037976.1_4014 or lcl_CM022219.1_prot_KAF7038972.1_5040 or lcl_CM022219.1_prot_KAF7039054.1_5125 or lcl_CM022219.1_prot_KAF7039055.1_5123 or lcl_CM022219.1_prot_KAF7039056.1_5124 or lcl_CM022219.1_prot_KAF7040435.1_6562 or lcl_CM022220.1_prot_KAF7042561.1_1666 or lcl_CM022220.1_prot_KAF7042795.1_1907 or lcl_CM022220.1_prot_KAF7042796.1_1906 or lcl_CM022220.1_prot_KAF7042838.1_1950 or lcl_CM022220.1_prot_KAF7042874.1_1987 or lcl_CM022220.1_prot_KAF7042875.1_1988 or lcl_CM022220.1_prot_KAF7043176.1_2296 or lcl_CM022220.1_prot_KAF7043794.1_2951 or lcl_CM022221.1_prot_KAF7047925.1_1039 or lcl_CM022221.1_prot_KAF7048018.1_1134 or lcl_CM022221.1_prot_KAF7048019.1_1135 or lcl_CM022221.1_prot_KAF7048020.1_1136 or lcl_CM022221.1_prot_KAF7048344.1_1477 or lcl_CM022221.1_prot_KAF7048345.1_1479 or lcl_CM022221.1_prot_KAF7048346.1_1480 or lcl_CM022221.1_prot_KAF7048347.1_1478 or lcl_CM022221.1_prot_KAF7048603.1_1744 or lcl_CM022221.1_prot_KAF7048604.1_1745 or lcl_CM022221.1_prot_KAF7048891.1_2044 or lcl_CM022221.1_prot_KAF7048892.1_2045 or lcl_CM022221.1_prot_KAF7048893.1_2046 or lcl_CM022221.1_prot_KAF7049078.1_2238 or lcl_CM022221.1_prot_KAF7051548.1_4769 or lcl_CM022222.1_prot_KAF7052733.1_988 or lcl_CM022222.1_prot_KAF7052785.1_1041 or lcl_CM022222.1_prot_KAF7053125.1_1385 or lcl_CM022222.1_prot_KAF7053126.1_1386 or lcl_CM022222.1_prot_KAF7053380.1_1651 or lcl_CM022222.1_prot_KAF7053753.1_2046 or lcl_CM022222.1_prot_KAF7053754.1_2047 or lcl_CM022222.1_prot_KAF7053945.1_2244 or lcl_CM022223.1_prot_KAF7057772.1_1480 or lcl_CM022223.1_prot_KAF7057794.1_1503 or lcl_CM022223.1_prot_KAF7057795.1_1504 or lcl_CM022223.1_prot_KAF7060165.1_3934 or lcl_CM022223.1_prot_KAF7060166.1_3933 or lcl_CM022223.1_prot_KAF7060692.1_4482 or lcl_CM022223.1_prot_KAF7060785.1_4575 or lcl_CM022223.1_prot_KAF7060904.1_4702 or lcl_CM022223.1_prot_KAF7060905.1_4703 or lcl_CM022223.1_prot_KAF7062725.1_6585 or lcl_CM022224.1_prot_KAF7064258.1_1421 or lcl_CM022224.1_prot_KAF7066424.1_3657 or lcl_CM022224.1_prot_KAF7066865.1_4110 or lcl_CM022224.1_prot_KAF7067407.1_4676 or lcl_CM022224.1_prot_KAF7067526.1_4797 or lcl_CM022224.1_prot_KAF7067659.1_4933 or lcl_CM022224.1_prot_KAF7067660.1_4932 or lcl_CM022225.1_prot_KAF7069871.1_124 or lcl_CM022225.1_prot_KAF7069883.1_137 or lcl_CM022225.1_prot_KAF7069887.1_141 or lcl_CM022225.1_prot_KAF7071250.1_1574 or lcl_CM022225.1_prot_KAF7071251.1_1572 or lcl_CM022225.1_prot_KAF7071252.1_1573 or lcl_CM022225.1_prot_KAF7073410.1_3799 or lcl_CM022225.1_prot_KAF7073411.1_3798 or lcl_CM022225.1_prot_KAF7073872.1_4285 or lcl_CM022225.1_prot_KAF7074426.1_4859 or lcl_CM022225.1_prot_KAF7074515.1_4948 or lcl_CM022225.1_prot_KAF7074651.1_5090 or lcl_CM022225.1_prot_KAF7074652.1_5091 or lcl_CM022225.1_prot_KAF7074653.1_5092 or lcl_CM022225.1_prot_KAF7074654.1_5094 or lcl_CM022225.1_prot_KAF7074655.1_5095 or lcl_CM022225.1_prot_KAF7074656.1_5093 or lcl_CM022225.1_prot_KAF7075391.1_5865 or lcl_CM022225.1_prot_KAF7075620.1_6101 or lcl_CM022226.1_prot_KAF7079080.1_2451 or lcl_CM022226.1_prot_KAF7079622.1_3017 or lcl_CM022226.1_prot_KAF7079911.1_3318 or lcl_CM022227.1_prot_KAF7085287.1_3655 or lcl_CM022227.1_prot_KAF7085288.1_3654 or lcl_CM022227.1_prot_KAF7085289.1_3656 or lcl_CM022227.1_prot_KAF7085396.1_3768 or lcl_CM022228.1_prot_KAF7089677.1_2293 or lcl_CM022228.1_prot_KAF7089678.1_2292 or lcl_CM022228.1_prot_KAF7090232.1_2865 or lcl_CM022228.1_prot_KAF7090233.1_2864 or lcl_CM022228.1_prot_KAF7090234.1_2863 or lcl_CM022229.1_prot_KAF7093712.1_1310 or lcl_CM022229.1_prot_KAF7094591.1_2213 or lcl_CM022229.1_prot_KAF7096990.1_4694 or lcl_CM022229.1_prot_KAF7097692.1_5417 or lcl_CM022229.1_prot_KAF7098065.1_5803 or lcl_CM022229.1_prot_KAF7098066.1_5802 or lcl_CM022229.1_prot_KAF7098979.1_6750 or lcl_CM022230.1_prot_KAF7099405.1_140 or lcl_CM022230.1_prot_KAF7099406.1_139 or lcl_CM022230.1_prot_KAF7100404.1_1163 or lcl_CM022230.1_prot_KAF7101202.1_1995 or lcl_CM022230.1_prot_KAF7101203.1_1996 or lcl_CM022230.1_prot_KAF7103898.1_4790 or lcl_CM022230.1_prot_KAF7103963.1_4855 or lcl_CM022230.1_prot_KAF7104071.1_4972 or lcl_CM022230.1_prot_KAF7104072.1_4970 or lcl_CM022230.1_prot_KAF7104073.1_4971 or lcl_CM022230.1_prot_KAF7105113.1_6068 or lcl_CM022231.1_prot_KAF7106749.1_1284 or lcl_CM022231.1_prot_KAF7107714.1_2267 or lcl_CM022231.1_prot_KAF7108580.1_3161 or lcl_CM022231.1_prot_KAF7108582.1_3163 or lcl_CM022231.1_prot_KAF7111018.1_5687 or lcl_CM022231.1_prot_KAF7111121.1_5797 or lcl_CM022231.1_prot_KAF7111900.1_6609 or ndhK_GeneID:803151_NADH_dehydrogenase_subunit_K. Evidence and GPR from Uniprot or BRENDA
- Adenosine 5-triphosphate + H+, proton + Thymidine -> Adenosine 5-diphosphate + dTMP in the chloroplast. ATP:thymidine 5'-phosphotransferase (EC 2.7.1.145, 2.7.1.21), encoded by CFC21_003854 or CFC21_008684 or CFC21_013557. Imported from aragem model, gpr from Uniprot
- Adenosine 5-triphosphate + H+, proton + Deoxyuridine -> Adenosine 5-diphosphate + dUMP in the chloroplast. ATP:deoxyuridine 5'-phosphotransferase (EC 2.7.1.145, 2.7.1.21), encoded by CFC21_003854 or CFC21_008684 or CFC21_013557. Imported from aragem model, gpr from Uniprot
- NADPH + H+, proton + 5,10-Methylenetetrahydrofolate + dUMP -> NADP+ + 5,6,7,8-Tetrahydrofolate + dTMP in the chloroplast. 5,10-methylenetetrahydrofolate,NADPH:dUMP C-methyltransferase (EC 2.1.1.148), encoded by lcl_CM022216.1_prot_KAF7017270.1_4626 or lcl_CM022216.1_prot_KAF7017271.1_4627 or lcl_CM022220.1_prot_KAF7042003.1_1100 or lcl_CM022220.1_prot_KAF7042004.1_1099 or lcl_CM022224.1_prot_KAF7068893.1_6209 or lcl_CM022225.1_prot_KAF7075897.1_6386. Evidence and GPR from Uniprot or BRENDA
- NADP+ + 5,6-Dihydrouracil <-> NADPH + H+, proton + Uracil in the chloroplast. 5,6-Dihydrouracil:NADP+ oxidoreductase (EC 1.3.1.2), encoded by CFC21_084393 or CFC21_084398 or CFC21_084399 or CFC21_084400 or CFC21_093604 or lcl_CM022226.1_prot_KAF7080297.1_3727 or lcl_CM022226.1_prot_KAF7080298.1_3728 or lcl_CM022226.1_prot_KAF7080299.1_3729 or lcl_CM022228.1_prot_KAF7090925.1_3574.
- NADP+ + (R)-5,6-Dihydrothymine <-> NADPH + H+, proton + Thymine in the chloroplast. 5,6-Dihydrothymine:NADP+ oxidoreductase (EC 1.3.1.2), encoded by CFC21_084393 or CFC21_084398 or CFC21_084399 or CFC21_084400 or CFC21_093604 or lcl_CM022226.1_prot_KAF7080297.1_3727 or lcl_CM022226.1_prot_KAF7080298.1_3728 or lcl_CM022226.1_prot_KAF7080299.1_3729 or lcl_CM022228.1_prot_KAF7090925.1_3574.
- H2O, water + (S)-Dihydroorotate <-> 2 H+, proton + N-Carbamoyl-L-aspartate in the chloroplast. (S)-dihydroorotate amidohydrolase (EC 3.5.2.3), encoded by CFC21_036013 or CFC21_047899.
- H2O, water + H+, proton + dUTP -> Diphosphate, Pyrophosphate + dUMP in the chloroplast. dUTP nucleotidohydrolase (EC 3.6.1.23), encoded by unknown gene. Evidence and GPR from Uniprot or BRENDA
- Diphosphate, Pyrophosphate + Uridine 5-phosphate <-> Uracil + 5-Phosphoribosyl 1-pyrophosphate in the chloroplast. UMP:diphosphate phospho-alpha-D-ribosyltransferase (EC 2.4.2.9), encoded by CFC21_002905 or CFC21_012545.
- Diphosphate, Pyrophosphate + Orotidine 5'-phosphate <-> 2 H+, proton + 5-Phosphoribosyl 1-pyrophosphate + Orotate in the chloroplast. orotidine-5'-phosphate:diphosphate phospho-alpha-D-ribosyl-transferase (EC 2.4.2.10), encoded by Potri.003G198500 or Potri.001G026300. Evidence and GPR from Uniprot or BRENDA
- H2O, water + H+, proton + 3-Ureidopropionate -> CO2, carbon dioxide + Ammonia + beta-Alanine in the chloroplast. 3-ureidopropanoate amidohydrolase (EC 3.5.1.6), encoded by unknown gene. Evidence and GPR from Uniprot or BRENDA
- H2O, water + H+, proton + Cytidine -> Ammonia + Uridine in the chloroplast. cytidine aminohydrolase (EC 3.5.4.5), encoded by Potri.006G150600 or Potri.018G066400. Evidence and GPR from Uniprot or BRENDA
- Adenosine 5-triphosphate + Uridine -> Adenosine 5-diphosphate + H+, proton + Uridine 5-phosphate in the chloroplast. ATP:uridine 5'-phosphotransferase (EC 2.7.1.213, 2.7.1.48), encoded by lcl_CM022231.1_prot_KAF7108582.1_3163. Imported from aragem model, gpr from Uniprot
- Formate + Uridine triphosphate + H+, proton -> H2O, water + CO2, carbon dioxide + dUTP in the chloroplast. UTP:formate 2'-oxidoreductase (EC 1.1.98.6), no gene assigned. Evidence and GPR from Uniprot or BRENDA
- H2O, water + Cytidine 5-monophosphate -> Orthophosphate + Cytidine in the chloroplast. cytidine-5'-monophosphate phosphohydrolase (EC 3.1.3.5, 3.1.3.91), encoded by lcl_CM022217.1_prot_KAF7022080.1_2102 or lcl_CM022217.1_prot_KAF7022081.1_2103 or lcl_CM022218.1_prot_KAF7029095.1_2586 or lcl_CM022219.1_prot_KAF7036121.1_2111 or lcl_CM022219.1_prot_KAF7036122.1_2112 or lcl_CM022219.1_prot_KAF7036123.1_2113 or lcl_CM022219.1_prot_KAF7036124.1_2114. Evidence and GPR from Uniprot or BRENDA
- Adenosine 5-triphosphate + Cytidine -> Adenosine 5-diphosphate + Cytidine 5-monophosphate + H+, proton in the chloroplast. ATP:cytidine 5'-phosphotransferase (EC 2.7.1.213, 2.7.1.48), encoded by lcl_CM022231.1_prot_KAF7108582.1_3163. Imported from aragem model, gpr from Uniprot
- Adenosine 5-triphosphate + H+, proton + Pseudouridine -> Adenosine 5-diphosphate + Pseudouridine 5'-phosphate in the chloroplast. ATP:pseudouridine 5'-phosphotransferase (EC 2.7.1.83), encoded by Potri.004G151600 or Potri.004G152100. Evidence and GPR from Uniprot or BRENDA
- 2 H+, proton + Uracil + D-Ribose 5-phosphate <-> H2O, water + Pseudouridine 5'-phosphate in the chloroplast. uracil hydro-lyase (adding D-ribose 5-phosphate;pseudouridine-5'-phosphate-forming) (EC 4.2.1.70), encoded by Potri.013G154200 or Potri.009G048600 or Potri.002G014366 or Potri.005G199300 or Potri.002G014432 or Potri.005G247000 or Potri.001G254001. Evidence and GPR from Uniprot or BRENDA
- H2O, water + Uridine 5-phosphate -> Orthophosphate + Uridine in the chloroplast. uridine 5'-monophosphate phosphohydrolase (EC 3.1.3.5), encoded by lcl_CM022217.1_prot_KAF7022080.1_2102 or lcl_CM022217.1_prot_KAF7022081.1_2103 or lcl_CM022218.1_prot_KAF7029095.1_2586 or lcl_CM022219.1_prot_KAF7036121.1_2111 or lcl_CM022219.1_prot_KAF7036122.1_2112 or lcl_CM022219.1_prot_KAF7036123.1_2113 or lcl_CM022219.1_prot_KAF7036124.1_2114. Evidence and GPR from Uniprot or BRENDA
- Guanosine triphosphate + Uridine -> Guanosine diphosphate + H+, proton + Uridine 5-phosphate in the chloroplast. GTP:uridine 5'-phosphotransferase (EC 2.7.1.48), encoded by lcl_CM022231.1_prot_KAF7108582.1_3163. Imported from aragem model, gpr from Uniprot
- H2O, water + H+, proton + Deoxycytidine -> Ammonia + Deoxyuridine in the chloroplast. deoxycytidine aminohydrolase (EC 3.5.4.5), encoded by Potri.006G150600 or Potri.018G066400. Evidence and GPR from Uniprot or BRENDA
- H2O, water + H+, proton + dCMP -> Ammonia + dUMP in the chloroplast. dCMP aminohydrolase (EC 3.5.4.12), encoded by Potri.012G097800 or Potri.015G096400. Evidence and GPR from Uniprot or BRENDA
- H2O, water + 5,6-Dihydrouracil <-> 3-Ureidopropionate in the chloroplast. 5,6-dihydrouracil amidohydrolase (EC 3.5.2.2), encoded by unknown gene. Evidence and GPR from Uniprot or BRENDA
- H2O, water + dCTP -> Ammonia + 3 H+, proton + dUTP in the chloroplast. dCTP aminohydrolase (EC 3.5.4.13), no gene assigned. Evidence and GPR from Uniprot or BRENDA
- Guanosine triphosphate + Cytidine -> Guanosine diphosphate + Cytidine 5-monophosphate + H+, proton in the chloroplast. GTP:cytidine 5'-phosphotransferase (EC 2.7.1.48), encoded by lcl_CM022231.1_prot_KAF7108582.1_3163. Imported from aragem model, gpr from Uniprot
- Adenosine 5-triphosphate + Uridine diphosphate -> Adenosine 5-diphosphate + Uridine triphosphate in the chloroplast. ATP:UDP phosphotransferase (EC 2.7.4.6), encoded by CFC21_009544 or CFC21_064686 or CFC21_076454 or lcl_CM022212.1_prot_KAF6992562.1_5834 or lcl_CM022224.1_prot_KAF7064036.1_1198.
- Quinone + (S)-Dihydroorotate -> Hydroquinone + Orotate in the chloroplast. (S)-dihydroorotate:quinone oxidoreductase (EC 1.3.5.2), encoded by lcl_CM022215.1_prot_KAF7012286.1_7198. Evidence and GPR from Uniprot or BRENDA
- Orotidine 5'-phosphate -> CO2, carbon dioxide + 2 H+, proton + Uridine 5-phosphate in the chloroplast. orotidine-5'-phosphate carboxy-lyase (UMP-forming) (EC 4.1.1.23), encoded by Potri.003G198500 or Potri.001G026300. Evidence and GPR from Uniprot or BRENDA